One subsystem of Burkholderia_pseudomallei_K96243_SEED_model (yw595/SEED), a genome-scale metabolic model of Burkholderia pseudomallei K96243: 5 reactions and 4 genes.

1. D-Glycerate:NADP+ 2-oxidoreductase, EC 1.1.1.26
   NAD + Glycerate ⇌ NADH + H+ + Hydroxypyruvate  (cytosol)
   Genes: peg.4977

2. D-Glycerate:NADP+ 2-oxidoreductase, EC 1.1.1.79
   NADP + Glycerate ⇌ NADPH + H+ + Hydroxypyruvate  (cytosol)
   Genes: peg.4977

3. 2-Phosphoglycolate phosphohydrolase, EC 3.1.3.18
   H2O + 2-Phosphoglycolate → Phosphate + H+ + Glycolate  (cytosol)
   Genes: (peg.2512) or (peg.3097) or (peg.5691)

4. Glycolate:NAD+ oxidoreductase, EC 1.1.1.26
   NAD + Glycolate ⇌ NADH + Glyoxalate + H+  (cytosol)
   Genes: peg.4977

5. Glycolate:NADP+ oxidoreductase, EC 1.1.1.79
   NADP + Glycolate ⇌ NADPH + Glyoxalate + H+  (cytosol)
   Genes: peg.4977

Genes: peg.4977, peg.2512, peg.3097, peg.5691

Subsystem: Glycolate, glyoxylate interconversions